One subsystem of Cellulomonas_0 (cgj-tang/MAMBO_MCMC_run), a genome-scale metabolic model of an organism or community that the file does not name: 16 reactions and 15 genes.
The model file names no subsystems; reactions are grouped by the subsystem or pathway that their identifiers have in BiGG, VMH, KEGG or MetaCyc, so a group may be only a fragment of its pathway.

reaction | equation | compartment | EC | gene rule | PMID
L-aspartate oxidase | O2 + L-Aspartate => H2O2 + H+ + Iminoaspartate | cytosol_0 | 1.4.3.16 | kb|g.1537.peg.237 | -
quinolinate synthase | Glycerone-phosphate + Iminoaspartate => 2 H2O + Phosphate + H+ + Quinolinate | cytosol_0 | 2.5.1.72 | kb|g.1537.peg.3101 | -
Nicotinate-nucleotide:pyrophosphate phosphoribosyltransferase | 2 H+ + PRPP + Quinolinate => CO2 + PPi + Nicotinate ribonucleotide | cytosol_0 | 2.4.2.19 | kb|g.1537.peg.372 | -
ATP:nicotinamide-nucleotide adenylyltransferase | ATP + Nicotinate ribonucleotide <=> PPi + Deamido-NAD | cytosol_0 | 2.7.7.1, 2.7.7.18 | kb|g.1537.peg.2666 | -
Deamino-NAD+:ammonia ligase (AMP-forming) | ATP + NH3 + Deamido-NAD => NAD + PPi + AMP | cytosol_0 | 6.3.1.5, 6.3.5.1 | (kb|g.1537.peg.3248) or (kb|g.1537.peg.1024) | -
Deamido-NAD+:L-glutamine amido-ligase (AMP-forming) | H2O + ATP + L-Glutamine + Deamido-NAD => NAD + PPi + AMP + L-Glutamate | cytosol_0 | 6.3.5.1 | (kb|g.1537.peg.3248) or (kb|g.1537.peg.1024) | -
Nicotinate D-ribonucleotide phosphohydrolase | H2O + Nicotinate ribonucleotide => Phosphate + H+ + Nicotinate D-ribonucleoside | cytosol_0 | 3.1.3.5 | kb|g.1537.peg.855 | -
Nicotinate D-ribonucleoside:orthophosphate ribosyltransferase | Phosphate + Nicotinate D-ribonucleoside <=> Niacin + Ribose 1-phosphate | cytosol_0 | 2.4.2.1 | kb|g.1537.peg.1425 | -
Nicotinate D-ribonucleotide:pyrophosphate phosphoribosyltransferase | PPi + Nicotinate ribonucleotide <=> H+ + PRPP + Niacin | cytosol_0 | 2.4.2.11 | (kb|g.1537.peg.1946) or (kb|g.1537.peg.969) | -
N-Ribosylnicotinamide:orthophosphate ribosyltransferase | Phosphate + N-Ribosylnicotinamide <=> Nicotinamide + Ribose 1-phosphate | cytosol_0 | 2.4.2.1 | kb|g.1537.peg.1425 | -
Nicotinamide amidohydrolase | H2O + Nicotinamide => NH3 + Niacin | cytosol_0 | 3.5.1.19, 3.5.1.4 | kb|g.1537.peg.864 | -
NADPH:NAD+ oxidoreductase (B-specific) | NAD + NADPH <=> NADH + NADP | cytosol_0 | 1.6.1.1, 1.6.1.2, 1.6.1.3 | (kb|g.1537.peg.1242) or (kb|g.1537.peg.1316) | -
ATP:NAD+ 2'-phosphotransferase | ATP + NAD <=> NADP + ADP | cytosol_0 | 2.7.1.23 | kb|g.1537.peg.183 | -
Nicotinamide ribonucleotide phosphohydrolase | H2O + Nicotinamide ribonucleotide => Phosphate + H+ + N-Ribosylnicotinamide | cytosol_0 | 3.1.3.5 | kb|g.1537.peg.855 | -
ATP:N-ribosylnicotinamide 5'-phosphotransferase | ATP + N-Ribosylnicotinamide <=> ADP + Nicotinamide ribonucleotide | cytosol_0 | 2.7.1.22 | kb|g.1537.peg.852 | -
ATP:nicotinamide-nucleotide adenylyltransferase | ATP + Nicotinamide ribonucleotide <=> NAD + PPi | cytosol_0 | 2.7.7.1, 2.7.7.18 | kb|g.1537.peg.852 | -

Genes: kb|g.1537.peg.3101, kb|g.1537.peg.2666, kb|g.1537.peg.864, kb|g.1537.peg.3248, kb|g.1537.peg.1024, kb|g.1537.peg.237, kb|g.1537.peg.855, kb|g.1537.peg.1425, kb|g.1537.peg.852, kb|g.1537.peg.1946, kb|g.1537.peg.969, kb|g.1537.peg.1242, kb|g.1537.peg.1316, kb|g.1537.peg.372, kb|g.1537.peg.183

Subsystem: Nicotinate and nicotinamide metabolism